KBase model GCF_000328725.1: Amino sugar and nucleotide sugar metabolism
Organism: Mycoplasmopsis cynos C142
6 reactions and 5 genes.
The model file names no subsystems; reactions are grouped by the subsystem or pathway that their identifiers have in BiGG, VMH, KEGG or MetaCyc, so a group may be only a fragment of its pathway.

- H2O + N-Acetyl-D-glucosamine 6-phosphate <-> Acetate + D-Glucosamine phosphate in the cytosol. N-Acetyl-D-glucosamine-6-phosphate amidohydrolase (EC 3.5.1.25), encoded by nagA. KEGG R02059.
- H2O + D-Glucosamine phosphate <-> NH3 + D-fructose-6-phosphate in the cytosol. D-glucosamine-6-phosphate aminohydrolase (ketol isomerizing) (EC 3.5.99.6), encoded by nagB. KEGG R00765.
- H2O + Chitobiose -> 2 N-Acetyl-D-glucosamine in the cytosol. chitobiose N-acetylglucosaminohydrolase (EC 3.2.1.52), encoded by MCYN_RS03545 and MCYN_RS03595 and MCYN_RS03590. KEGG R00022.
- UDP-N-acetylglucosamine + Phosphoenolpyruvate -> Phosphate + UDP-N-acetylglucosamine enolpyruvate in the cytosol. Phosphoenolpyruvate:UDP-N-acetyl-D-glucosamine 1-carboxyvinyl-transferase (EC 2.5.1.7), no gene assigned. KEGG R00660.
- NADPH + H+ + UDP-N-acetylglucosamine enolpyruvate -> NADP + UDP-MurNAc in the cytosol. UDP-N-acetylmuramate:NADP+ oxidoreductase (EC 1.1.1.158, 1.3.1.98), no gene assigned. KEGG R03192.
- ADP + H+ + N-Acetyl-D-glucosamine 6-phosphate -> ATP + N-Acetyl-D-glucosamine in the cytosol. ATP:N-acetyl-D-glucosamine 6-phosphotransferase (EC 2.7.1.59), no gene assigned. KEGG R01201.